Methane metabolism in Lentilactobacillus buchneri DSM 20057
Subsystem of Lactobacillus buchneri DSM 20057 (Tjmoutinho/Lactobacillus), a genome-scale metabolic model of Lentilactobacillus buchneri DSM 20057. It holds 4 reactions and 5 genes.
The model file names no subsystems; reactions are grouped by the subsystem or pathway that their identifiers have in BiGG, VMH, KEGG or MetaCyc, so a group may be only a fragment of its pathway.

1. S-(hydroxymethyl)glutathione dehydrogenase, EC 1.-.-.-, 1.1.1.284
   NAD + S-(Hydroxymethyl)glutathione <-> NADH + H+ + S-Formylglutathione  (cytosol)
   Genes: 1423728_._3_._peg_._445

2. D-arabino-hex-3-ulose-6-phosphate isomerase, EC 5.3.1.27
   D-arabino-6-Phospho-hex-3-ulose <-> D-fructose-6-phosphate  (cytosol)
   Genes: 1423728_._3_._peg_._1889

3. ATP:D-fructose-6-phosphate 1-phosphotransferase, EC 2.7.1.11
   ATP + D-fructose-6-phosphate <-> ADP + H+ + D-fructose-1,6-bisphosphate  (cytosol)
   Genes: 1423728_._3_._peg_._2185 or 1423728_._3_._peg_._2407

4. D-Fructose-1,6-bisphosphate 1-phosphohydrolase, EC 3.1.3.11
   H2O + D-fructose-1,6-bisphosphate -> Phosphate + D-fructose-6-phosphate  (cytosol)
   Genes: 1423728_._3_._peg_._967